Cell wall in Bacillus subtilis subsp. subtilis str. 168
Subsystem of bh1_transposed_filled_constrained (YahyaFarooqi/AntiGEM), a genome-scale metabolic model of Bacillus subtilis subsp. subtilis str. 168. It holds 9 reactions and 13 genes.
The model file names no subsystems; reactions are grouped by the subsystem or pathway that their identifiers have in BiGG, VMH, KEGG or MetaCyc, so a group may be only a fragment of its pathway.

1. Lipoteichoic acid synthesis  n24   linked  glucose substituted (LIPO1S24_BS)
   2400 CDPglycerol + Diglucosyl 1 2 diacylglycerol + 2400 UDPglucose -> 2400 CMP + 4800 H+ + Lipoteichoic acid n24 linked glucose substituted + 2400 UDP  (cytosol)

2. Lipoteichoic acid synthesis  n24   linked  N acetylglucosamine substituted (LIPO2S24_BS)
   2400 CDPglycerol + Diglucosyl 1 2 diacylglycerol + 2400 UDP-N-acetyl-D-glucosamine -> 2400 CMP + 4800 H+ + Lipoteichoic acid n24 linked N acetyl D glucosamine + 2400 UDP  (cytosol)

3. Lipoteichoic acid synthesis  n24   linked  unsubstituted (LIPO4S24_BS)
   2400 CDPglycerol + Diglucosyl 1 2 diacylglycerol -> 2400 CMP + 2400 H+ + Lipoteichoic acid n24 linked unsubstituted  (cytosol)

4. Lipoteichoic acid synthesis  n24   unliked  D alanine substituted (LIPO3S24_BS)
   2400 D-Alanine + 2400 ATP + 2400 CDPglycerol + Diglucosyl 1 2 diacylglycerol + 2400 H2O -> 2400 AMP + 2400 CMP + 4800 H+ + Lipoteichoic acid n24 linked D alanine substituted + 2400 Diphosphate  (cytosol)
   Genes: dltA [BSU38500] and dltB [BSU38510] and dltC [BSU38520] and dltD [BSU38530]

5. Peptidoglycan subunit synthesis (PPTGS_BS)
   Undecaprenyl-diphospho-N-acetylmuramoyl-(N-acetylglucosamine)-L-ala-D-glu-meso-2,6-diaminopimeloyl-D-ala-D-ala -> H+ + Peptidoglycan subunit of Bacillus subtilis + Undecaprenyl diphosphate  (cytosol)

6. Glycerol teichoic acid  n45   unlinked  unsubstituted (TECA1S45)
   45 CDPglycerol + UDP-N-acetyl-D-glucosamine + UDP-N-acetyl-D-mannosamine -> 45 CMP + Glycerol teichoic acid n45 unlinked unsubstituted + 46 H+ + UDP + UMP  (cytosol)
   Genes: tagA [BSU35750] and tagB [BSU35760] and tagF [BSU35720] and tagG [BSU35710] and tagH [BSU35700] and tagO [BSU35530]

7. Minor teichoic acid synthesis  n30 (TECA4S_BS)
   30 H2O + 30 UDP N acetyl D galactosamine + 30 UDPglucose -> 60 H+ + Minor teichoic acid acetylgalactosamine glucose phosphate n30 + 30 UDP + 30 UMP  (cytosol)
   Genes: ggaA [BSU35690] and ggaB [BSU35680]

8. Glycerol teichoic acid  n45   unlinked  D ala substituted (TECA2S45)
   45 D-Alanine + 45 ATP + 45 CDPglycerol + 45 H2O + UDP-N-acetyl-D-glucosamine + UDP-N-acetyl-D-mannosamine -> 45 AMP + 45 CMP + Glycerol teichoic acid n45 unlinked D ala substituted + 91 H+ + 45 Diphosphate + UDP + UMP  (cytosol)
   Genes: dltA [BSU38500] and dltB [BSU38510] and dltC [BSU38520] and dltD [BSU38530] and tagA [BSU35750] and tagB [BSU35760] and tagF [BSU35720] and tagG [BSU35710] and tagH [BSU35700] and tagO [BSU35530]

9. Glycerol teichoic acid  n45   unlinked  glucose substituted (TECA3S45)
   45 CDPglycerol + H2O + UDP-N-acetyl-D-glucosamine + UDP-N-acetyl-D-mannosamine + 45 UDPglucose -> 45 CMP + Glycerol teichoic acid n45 unlinked glucose substituted + 91 H+ + 46 UDP + UMP  (cytosol)
   Genes: tagA [BSU35750] and tagB [BSU35760] and tagE [BSU35730] and tagF [BSU35720] and tagG [BSU35710] and tagH [BSU35700] and tagO [BSU35530]